A KEGG organism pathway
Organism: Volvox carteri f. nagariensis (Eukaryotes > Plants > Green algae > Chlorophyceae)
The steps and any description are KEGG's general ones. This genome's genes are matched to them by orthology.

## Reaction sequence 1
(1) beta-D-Glucose 6-phosphate <=> D-Glucono-1,5-lactone 6-phosphate. beta-D-Glucose 6-phosphate + NADP+ <=> D-Glucono-1,5-lactone 6-phosphate + NADPH + H+ (R02736, EC 1.1.1.363, 1.1.1.49). Catalysed by glucose-6-phosphate 1-dehydrogenase: VOLCADRAFT_103053, VOLCADRAFT_82038. Alternatively: beta-D-Glucose 6-phosphate + NAD+ <=> D-Glucono-1,5-lactone 6-phosphate + NADH + H+ (R10907, EC 1.1.1.363). Catalysed by glucose-6-phosphate 1-dehydrogenase: VOLCADRAFT_103053, VOLCADRAFT_82038.
(2) D-Glucono-1,5-lactone 6-phosphate <=> 6-Phospho-D-gluconate. D-Glucono-1,5-lactone 6-phosphate + H2O <=> 6-Phospho-D-gluconate (R02035, EC 3.1.1.31). Catalysed by 6-phosphogluconolactonase: VOLCADRAFT_73437, VOLCADRAFT_82562.
(3) 6-Phospho-D-gluconate <=> D-Ribulose 5-phosphate. 6-Phospho-D-gluconate + NADP+ <=> D-Ribulose 5-phosphate + CO2 + NADPH + H+ (R01528, EC 1.1.1.44). Catalysed by 6-phosphogluconate dehydrogenase: VOLCADRAFT_109207. Alternatively: 6-Phospho-D-gluconate + NAD+ <=> D-Ribulose 5-phosphate + CO2 + NADH + H+ (R10221, EC 1.1.1.343). Catalysed by 6-phosphogluconate dehydrogenase: VOLCADRAFT_109207.
(4) D-Ribulose 5-phosphate <=> D-Xylulose 5-phosphate (R01529, EC 5.1.3.1). Catalysed by ribulose-phosphate 3-epimerase: VOLCADRAFT_109319.
(5) From the product of step 3: D-Ribulose 5-phosphate <=> D-Ribose 5-phosphate. D-Ribose 5-phosphate <=> D-Ribulose 5-phosphate (R01056, EC 5.3.1.6). Catalysed by ribose 5-phosphate isomerase A: VOLCADRAFT_104693, VOLCADRAFT_95072.
(6) D-Ribose 5-phosphate + D-Xylulose 5-phosphate <=> Sedoheptulose 7-phosphate + D-Glyceraldehyde 3-phosphate. Sedoheptulose 7-phosphate + D-Glyceraldehyde 3-phosphate <=> D-Ribose 5-phosphate + D-Xylulose 5-phosphate (R01641, EC 2.2.1.1). Catalysed by transketolase: VOLCADRAFT_75893.
(7) Sedoheptulose 7-phosphate + D-Glyceraldehyde 3-phosphate <=> D-Erythrose 4-phosphate + D-Fructose 6-phosphate (R08575, EC 2.2.1.2). Catalysed by transaldolase: VOLCADRAFT_81816.
(8) D-Erythrose 4-phosphate + D-Xylulose 5-phosphate <=> D-Fructose 6-phosphate + D-Glyceraldehyde 3-phosphate. D-Fructose 6-phosphate + D-Glyceraldehyde 3-phosphate <=> D-Erythrose 4-phosphate + D-Xylulose 5-phosphate (R01067, EC 2.2.1.1). Catalysed by transketolase: VOLCADRAFT_75893.
(9) D-Fructose 6-phosphate <=> alpha-D-Glucose 6-phosphate. alpha-D-Glucose 6-phosphate <=> D-Fructose 6-phosphate (R13199, EC 5.3.1.9). Catalysed by glucose-6-phosphate isomerase: VOLCADRAFT_103185.
(10) alpha-D-Glucose 6-phosphate <=> beta-D-Glucose 6-phosphate (R02739, EC 5.1.3.15, 5.3.1.9). Catalysed by glucose-6-phosphate 1-epimerase: VOLCADRAFT_106296, VOLCADRAFT_109718, VOLCADRAFT_81580, VOLCADRAFT_92319, VOLCADRAFT_92320; glucose-6-phosphate isomerase: VOLCADRAFT_103185.

## Reaction sequence 2
(1) Phosphoenolpyruvate <=> Oxaloacetate. Orthophosphate + Oxaloacetate <=> H2O + Phosphoenolpyruvate + CO2 (R00345, EC 4.1.1.31). Catalysed by phosphoenolpyruvate carboxylase: VOLCADRAFT_56464, VOLCADRAFT_59445.
(2) Oxaloacetate <=> (S)-Malate. (S)-Malate + NADP+ <=> Oxaloacetate + NADPH + H+ (R00343, EC 1.1.1.82). Catalysed by malate dehydrogenase (NADP+): VOLCADRAFT_76573.
(3) (S)-Malate <=> Pyruvate + CO2. (S)-Malate + NADP+ <=> Pyruvate + CO2 + NADPH + H+ (R00216, EC 1.1.1.40). Catalysed by malate dehydrogenase (oxaloacetate-decarboxylating)(NADP+): VOLCADRAFT_77886, VOLCADRAFT_78607.
(4) Pyruvate <=> Phosphoenolpyruvate. ATP + Pyruvate + Orthophosphate <=> AMP + Phosphoenolpyruvate + Diphosphate (R00206, EC 2.7.9.1). Catalysed by pyruvate, orthophosphate dikinase: VOLCADRAFT_66258, VOLCADRAFT_74670.

## Reaction sequence 3
(1) Nitrate <=> Nitrite. Nitrite + NAD+ + H2O <=> Nitrate + NADH + H+ (R00794, EC 1.7.1.1, 1.7.1.2). Catalysed by nitrate reductase (NAD(P)H): nitA (VOLCADRAFT_76569). Alternatively: Nitrite + NADP+ + H2O <=> Nitrate + NADPH + H+ (R00796, EC 1.7.1.2, 1.7.1.3). Catalysed by nitrate reductase (NAD(P)H): nitA.
(2) Nitrite <=> Ammonia. Ammonia + 2 H2O + 6 Oxidized ferredoxin <=> Nitrite + 6 Reduced ferredoxin + 6 H+ (R00790, EC 1.7.7.1). Catalysed by ferredoxin-nitrite reductase: VOLCADRAFT_83067.

## Reaction sequence 4
(1) CO2 + D-Ribulose 1,5-bisphosphate <=> 3-Phospho-D-glycerate. D-Ribulose 1,5-bisphosphate + CO2 + H2O <=> 2 3-Phospho-D-glycerate (R00024, EC 4.1.1.39). Catalysed by ribulose-bisphosphate carboxylase small chain: VOLCADRAFT_106899, VOLCADRAFT_76826, rbcS (VOLCADRAFT_83349), VOLCADRAFT_96572, VOLCADRAFT_96573, VOLCADRAFT_96575, VOLCADRAFT_96577.
(2) 3-Phospho-D-glycerate <=> 3-Phospho-D-glyceroyl phosphate. ATP + 3-Phospho-D-glycerate <=> ADP + 3-Phospho-D-glyceroyl phosphate (R01512, EC 2.7.2.3). Catalysed by phosphoglycerate kinase: pgk1 (VOLCADRAFT_81546), VOLCADRAFT_82167.
(3) 3-Phospho-D-glyceroyl phosphate <=> D-Glyceraldehyde 3-phosphate. D-Glyceraldehyde 3-phosphate + Orthophosphate + NAD+ <=> 3-Phospho-D-glyceroyl phosphate + NADH + H+ (R01061, EC 1.2.1.12). Catalysed by glyceraldehyde 3-phosphate dehydrogenase (phosphorylating): upf6 (VOLCADRAFT_83827). Alternatively: D-Glyceraldehyde 3-phosphate + Orthophosphate + NADP+ <=> 3-Phospho-D-glyceroyl phosphate + NADPH + H+ (R01063, EC 1.2.1.13). Catalysed by glyceraldehyde-3-phosphate dehydrogenase (NADP+) (phosphorylating): VOLCADRAFT_76662.
(4) D-Glyceraldehyde 3-phosphate <=> Glycerone phosphate (R01015, EC 5.3.1.1). Catalysed by triosephosphate isomerase (TIM): VOLCADRAFT_109969.
(5) D-Glyceraldehyde 3-phosphate + Glycerone phosphate <=> D-Fructose 1,6-bisphosphate. D-Fructose 1,6-bisphosphate <=> Glycerone phosphate + D-Glyceraldehyde 3-phosphate (R01068, EC 4.1.2.13). Catalysed by fructose-bisphosphate aldolase, class I: VOLCADRAFT_69480, VOLCADRAFT_79447, VOLCADRAFT_82483, VOLCADRAFT_83313.
(6) D-Fructose 1,6-bisphosphate <=> D-Fructose 6-phosphate. D-Fructose 1,6-bisphosphate + H2O <=> D-Fructose 6-phosphate + Orthophosphate (R00762, EC 3.1.3.11). Catalysed by fructose-1,6-bisphosphatase I: fbp1 (VOLCADRAFT_103791).
(7) D-Fructose 6-phosphate + D-Glyceraldehyde 3-phosphate <=> D-Erythrose 4-phosphate + D-Xylulose 5-phosphate. Reaction R01067 (VOLCADRAFT_75893), as in step 8 of reaction sequence 1.
(8) D-Erythrose 4-phosphate + Glycerone phosphate <=> Sedoheptulose 1,7-bisphosphate. Sedoheptulose 1,7-bisphosphate <=> Glycerone phosphate + D-Erythrose 4-phosphate (R01829, EC 4.1.2.13). Catalysed by fructose-bisphosphate aldolase, class I: VOLCADRAFT_69480, VOLCADRAFT_79447, VOLCADRAFT_82483, VOLCADRAFT_83313.
(9) From the product of step 7: D-Erythrose 4-phosphate + D-Fructose 6-phosphate <=> Sedoheptulose 7-phosphate + D-Glyceraldehyde 3-phosphate. Reaction R08575 (VOLCADRAFT_81816), as in step 7 of reaction sequence 1.
(10) From the product of step 8: Sedoheptulose 1,7-bisphosphate <=> Sedoheptulose 7-phosphate. Sedoheptulose 1,7-bisphosphate + H2O <=> Sedoheptulose 7-phosphate + Orthophosphate (R01845, EC 3.1.3.37). Catalysed by sedoheptulose-bisphosphatase: VOLCADRAFT_62795, sbpA (VOLCADRAFT_72935).
(11) Sedoheptulose 7-phosphate + D-Glyceraldehyde 3-phosphate <=> D-Ribose 5-phosphate + D-Xylulose 5-phosphate. Reaction R01641 (VOLCADRAFT_75893), as in step 6 of reaction sequence 1.
(12) D-Ribose 5-phosphate <=> D-Ribulose 5-phosphate. Reaction R01056 (VOLCADRAFT_104693, VOLCADRAFT_95072), as in step 5 of reaction sequence 1.
(13) From the product of step 11: D-Xylulose 5-phosphate <=> D-Ribulose 5-phosphate. Reaction R01529 (VOLCADRAFT_109319), as in step 4 of reaction sequence 1.
(14) D-Ribulose 5-phosphate <=> D-Ribulose 1,5-bisphosphate. ATP + D-Ribulose 5-phosphate <=> ADP + D-Ribulose 1,5-bisphosphate (R01523, EC 2.7.1.19). Catalysed by phosphoribulokinase: VOLCADRAFT_104265.

## Reaction sequence 5 (genes listed for only part of it)
(1) Phosphoenolpyruvate <=> Oxaloacetate. Reaction R00345 (VOLCADRAFT_56464, VOLCADRAFT_59445), as in step 1 of reaction sequence 2.
(2) Oxaloacetate <=> L-Aspartate. L-Aspartate + 2-Oxoglutarate <=> Oxaloacetate + L-Glutamate (R00355, EC 2.6.1.1). Catalysed by aspartate aminotransferase, cytoplasmic: ast1 (VOLCADRAFT_82929).
(3) L-Aspartate <=> Oxaloacetate. Reaction R00355 (ast1), as in step 2 of reaction sequence 5.
(4) Oxaloacetate <=> (S)-Malate. (S)-Malate + NAD+ <=> Oxaloacetate + NADH + H+ (R00342, EC 1.1.1.37). Catalysed by malate dehydrogenase: VOLCADRAFT_109769; malate dehydrogenase: mdh3 (VOLCADRAFT_75816), mdh1 (VOLCADRAFT_77493), mdh2 (VOLCADRAFT_82979).
(5) (S)-Malate <=> Pyruvate. Reaction R00214. No gene is listed for this step.
(6) Pyruvate <=> L-Alanine. L-Alanine + 2-Oxoglutarate <=> Pyruvate + L-Glutamate (R00258, EC 2.6.1.2). Catalysed by alanine transaminase: VOLCADRAFT_120326; glutamate--glyoxylate aminotransferase: VOLCADRAFT_73258.
(7) L-Alanine <=> Pyruvate. Reaction R00258 (VOLCADRAFT_120326, VOLCADRAFT_73258), as in step 6 of reaction sequence 5.
(8) Pyruvate <=> Phosphoenolpyruvate. Reaction R00206 (VOLCADRAFT_66258, VOLCADRAFT_74670), as in step 4 of reaction sequence 2.

## Further reactions
- Acetyl-CoA <=> Malonyl-CoA. ATP + Acetyl-CoA + HCO3- <=> ADP + Orthophosphate + Malonyl-CoA (R00742, EC 6.4.1.2). Catalysed by acetyl-CoA carboxylase, biotin carboxylase subunit: VOLCADRAFT_77540; acetyl-CoA carboxylase carboxyl transferase subunit alpha: VOLCADRAFT_120546; acetyl-CoA carboxylase carboxyl transferase subunit beta: VOLCADRAFT_82311; acetyl-CoA carboxylase biotin carboxyl carrier protein: VOLCADRAFT_81953; acetyl-CoA carboxylase / biotin carboxylase 1: VOLCADRAFT_106840.
- Succinate <=> Fumarate. Quinone + Succinate <=> Hydroquinone + Fumarate (R02164, EC 1.3.5.1). Catalysed by succinate dehydrogenase (ubiquinone) flavoprotein subunit: sdh1 (VOLCADRAFT_74298); succinate dehydrogenase (ubiquinone) iron-sulfur subunit: sdh2 (VOLCADRAFT_78776).
- Fumarate <=> (S)-Malate. (S)-Malate <=> Fumarate + H2O (R01082, EC 4.2.1.2). Catalysed by fumarate hydratase, class I: fum1 (VOLCADRAFT_77105); fumarate hydratase, class II: fum2 (VOLCADRAFT_62042).
- Succinate semialdehyde <=> 4-Hydroxybutanoic acid. 4-Hydroxybutanoic acid + NADP+ <=> Succinate semialdehyde + H+ + NADPH (R09281, EC 1.1.1.-). Catalysed by glyoxylate/succinic semialdehyde reductase: VOLCADRAFT_65267, VOLCADRAFT_86042.
- Acetoacetyl-CoA <=> Acetyl-CoA. 2 Acetyl-CoA <=> CoA + Acetoacetyl-CoA (R00238, EC 2.3.1.9). Catalysed by acetyl-CoA C-acetyltransferase: VOLCADRAFT_105267, VOLCADRAFT_75176, VOLCADRAFT_81647, VOLCADRAFT_84837, VOLCADRAFT_84843.
- Pyruvate <=> Oxaloacetate. ATP + Pyruvate + HCO3- <=> ADP + Orthophosphate + Oxaloacetate (R00344, EC 6.4.1.1). Catalysed by pyruvate carboxylase: pyc1 (VOLCADRAFT_102707).
- 2-Oxoglutarate <=> Isocitrate. Isocitrate + NADP+ <=> 2-Oxoglutarate + CO2 + NADPH + H+ (R00267, EC 1.1.1.42). Catalysed by isocitrate dehydrogenase: idh3 (VOLCADRAFT_77629).
- Isocitrate <=> cis-Aconitate. Isocitrate <=> cis-Aconitate + H2O (R01900, EC 4.2.1.3). Catalysed by aconitate hydratase: ach1 (VOLCADRAFT_76010).
- cis-Aconitate <=> Citrate. Citrate <=> cis-Aconitate + H2O (R01325, EC 4.2.1.3). Catalysed by aconitate hydratase: ach1.
- Citrate <=> Acetyl-CoA. ATP + Citrate + CoA <=> ADP + Orthophosphate + Acetyl-CoA + Oxaloacetate (R00352, EC 2.3.3.8). Catalysed by ATP citrate (pro-S)-lyase: VOLCADRAFT_79099, VOLCADRAFT_97107.
- Oxaloacetate + Acetyl-CoA <=> Citrate. Citrate + CoA <=> Acetyl-CoA + H2O + Oxaloacetate (R00351, EC 2.3.3.1). Catalysed by citrate synthase: VOLCADRAFT_79930, VOLCADRAFT_79933, VOLCADRAFT_82870.
- Isocitrate <=> Oxalosuccinate. Isocitrate + NADP+ <=> Oxalosuccinate + NADPH + H+ (R01899, EC 1.1.1.42). Catalysed by isocitrate dehydrogenase: idh3.
- Oxalosuccinate <=> 2-Oxoglutarate. Oxalosuccinate <=> 2-Oxoglutarate + CO2 (R00268, EC 1.1.1.42). Catalysed by isocitrate dehydrogenase: idh3.
- 2-Oxoglutarate <=> L-Glutamate. L-Glutamate + NADP+ + H2O <=> 2-Oxoglutarate + Ammonia + NADPH + H+ (R00248, EC 1.4.1.3). Catalysed by glutamate dehydrogenase (NAD(P)+): VOLCADRAFT_63307, VOLCADRAFT_65188.
- Glycine <=> L-Serine. 5,10-Methylenetetrahydrofolate + Glycine + H2O <=> Tetrahydrofolate + L-Serine (R00945, EC 2.1.2.1). Catalysed by glycine hydroxymethyltransferase: shmt2 (VOLCADRAFT_72779), shmt3 (VOLCADRAFT_81312), shmt1 (VOLCADRAFT_84741).
- L-Serine <=> Hydroxypyruvate. L-Serine + Glyoxylate <=> Hydroxypyruvate + Glycine (R00588, EC 2.6.1.45). Catalysed by alanine-glyoxylate transaminase / serine-glyoxylate transaminase / serine-pyruvate transaminase: VOLCADRAFT_74092, VOLCADRAFT_75980.
- Hydroxypyruvate <=> D-Glycerate. D-Glycerate + NAD+ <=> Hydroxypyruvate + NADH + H+ (R01388, EC 1.1.1.29). Catalysed by glycerate dehydrogenase: VOLCADRAFT_89593.
- 2-Phospho-D-glycerate <=> Phosphoenolpyruvate. 2-Phospho-D-glycerate <=> Phosphoenolpyruvate + H2O (R00658, EC 4.2.1.11). Catalysed by enolase 1/2/3: VOLCADRAFT_79991.
- Acetate <=> Acetyl-CoA. ATP + Acetate + CoA <=> AMP + Diphosphate + Acetyl-CoA (R00235, EC 6.2.1.1). Catalysed by acetyl-CoA synthetase: acs2 (VOLCADRAFT_103924), acs1 (VOLCADRAFT_58278), acs3 (VOLCADRAFT_61585).
- Formate + Tetrahydrofolate <=> 10-Formyltetrahydrofolate. Tetrahydrofolate + Formate + ATP <=> ADP + Orthophosphate + 10-Formyltetrahydrofolate (R00943, EC 6.3.4.3). Catalysed by formate--tetrahydrofolate ligase: VOLCADRAFT_79713.
- 5,10-Methylenetetrahydrofolate <=> 5-Methyltetrahydrofolate. 5-Methyltetrahydrofolate + NAD+ <=> 5,10-Methylenetetrahydrofolate + NADH + H+ (R07168, EC 1.5.1.54). Catalysed by methylenetetrahydrofolate reductase (NADH): VOLCADRAFT_95450.
- (2R)-3-Sulfolactate <=> 3-Sulfopyruvate. (2R)-3-Sulfolactate + NAD+ <=> 3-Sulfopyruvate + NADH + H+ (R07136, EC 1.1.1.37). Catalysed by malate dehydrogenase: VOLCADRAFT_109769; malate dehydrogenase: mdh3, mdh1, mdh2.
- L-Aspartate <=> 4-Phospho-L-aspartate. ATP + L-Aspartate <=> ADP + 4-Phospho-L-aspartate (R00480, EC 2.7.2.4). Catalysed by aspartate kinase: VOLCADRAFT_87637; bifunctional aspartokinase / homoserine dehydrogenase 1: ahd1 (VOLCADRAFT_73076).
- 4-Phospho-L-aspartate <=> L-Aspartate 4-semialdehyde. L-Aspartate 4-semialdehyde + Orthophosphate + NADP+ <=> 4-Phospho-L-aspartate + NADPH + H+ (R02291, EC 1.2.1.11). Catalysed by aspartate-semialdehyde dehydrogenase: VOLCADRAFT_121504.
- 3-Oxopropanoate <=> Acetyl-CoA. 3-Oxopropanoate + CoA + NAD+ <=> Acetyl-CoA + CO2 + NADH + H+ (R00705, EC 1.2.1.18, 1.2.1.27). Catalysed by malonate-semialdehyde dehydrogenase (acetylating) / methylmalonate-semialdehyde dehydrogenase: VOLCADRAFT_59269.
- 3-Oxopropanoate <=> Acetyl-CoA. 3-Oxopropanoate + CoA + NADP+ <=> Acetyl-CoA + CO2 + NADPH + H+ (R00706, EC 1.2.1.18). Catalysed by malonate-semialdehyde dehydrogenase (acetylating) / methylmalonate-semialdehyde dehydrogenase: VOLCADRAFT_59269.
- D-Fructose 6-phosphate <=> D-Fructose 1,6-bisphosphate. ATP + D-Fructose 6-phosphate <=> ADP + D-Fructose 1,6-bisphosphate (R00756, EC 2.7.1.11). Catalysed by 6-phosphofructokinase 1: pfk3 (VOLCADRAFT_68936), pfk2 (VOLCADRAFT_74177), pfk1 (VOLCADRAFT_78805).
- Oxaloacetate <=> Phosphoenolpyruvate. ATP + Oxaloacetate <=> ADP + Phosphoenolpyruvate + CO2 (R00341, EC 4.1.1.49). Catalysed by phosphoenolpyruvate carboxykinase (ATP): pck4 (VOLCADRAFT_106350), pck1 (VOLCADRAFT_61316), pck2 (VOLCADRAFT_71551), pck3 (VOLCADRAFT_81482).
- Sulfate <=> Adenylyl sulfate. ATP + Sulfate <=> Diphosphate + Adenylyl sulfate (R00529, EC 2.7.7.4). Catalysed by sulfate adenylyltransferase: VOLCADRAFT_81084, VOLCADRAFT_90775.
- Sulfite <=> Hydrogen sulfide. Hydrogen sulfide + 3 NADP+ + 3 H2O <=> Sulfite + 3 NADPH + 3 H+ (R00858, EC 1.8.1.2). Catalysed by sulfite reductase (NADPH) flavoprotein alpha-component: VOLCADRAFT_86939.
- Sulfite <=> Hydrogen sulfide. Hydrogen sulfide + 6 Oxidized ferredoxin + 3 H2O <=> Sulfite + 6 Reduced ferredoxin + 6 H+ (R00859, EC 1.8.7.1). Catalysed by sulfite reductase (ferredoxin): VOLCADRAFT_104014.
- Acetaldehyde <=> Acetate. Acetaldehyde + NAD+ + H2O <=> Acetate + NADH + H+ (R00710, EC 1.2.1.3). Catalysed by aldehyde dehydrogenase (NAD+): VOLCADRAFT_73567.
- Glycolate <=> Glyoxylate. Glycolate + NADP+ <=> Glyoxylate + NADPH + H+ (R00465, EC 1.1.1.79). Catalysed by glyoxylate/succinic semialdehyde reductase: VOLCADRAFT_65267, VOLCADRAFT_86042.
- Glycolate <=> Glyoxylate. Glycolate + Oxygen <=> Glyoxylate + Hydrogen peroxide (R00475, EC 1.1.3.15). Catalysed by (S)-2-hydroxy-acid oxidase: VOLCADRAFT_56216.
- Glycolate <=> Glyoxylate. Glycolate + NAD+ <=> Glyoxylate + NADH + H+ (R00717, EC 1.1.1.29). Catalysed by glycerate dehydrogenase: VOLCADRAFT_89593.
- 3-Hydroxypropanoate <=> 3-Oxopropanoate. 3-Hydroxypropanoate + NAD+ <=> 3-Oxopropanoate + NADH + H+ (R01608, EC 1.1.1.59). Catalysed by 3-hydroxyisobutyrate/3-hydroxypropionate dehydrogenase: VOLCADRAFT_118095.
- Succinate <=> Succinyl-CoA. ITP + Succinate + CoA <=> IDP + Orthophosphate + Succinyl-CoA (R00727, EC 6.2.1.4). Catalysed by succinyl-CoA synthetase alpha subunit: scla1 (VOLCADRAFT_107577); succinyl-CoA synthetase beta subunit: sclb1 (VOLCADRAFT_104417).
- Fumarate + Acetoacetate <=> 4-Fumarylacetoacetate. Acetoacetate + Fumarate <=> 4-Fumarylacetoacetate + H2O (R01364, EC 3.7.1.2). Catalysed by fumarylacetoacetase: VOLCADRAFT_63270.
- (S)-Malate <=> Glyoxylate. (S)-Malate + CoA <=> Acetyl-CoA + H2O + Glyoxylate (R00472, EC 2.3.3.9). Catalysed by malate synthase: VOLCADRAFT_109454.
- Pyruvate <=> Phosphoenolpyruvate. ATP + Pyruvate <=> ADP + Phosphoenolpyruvate (R00200, EC 2.7.1.40). Catalysed by pyruvate kinase: pyk2 (VOLCADRAFT_41359), pyk1 (VOLCADRAFT_68572), pyk3 (VOLCADRAFT_82954), pyk4 (VOLCADRAFT_84504).
- Pyruvate <=> Acetyl-CoA. Pyruvate + CoA + NAD+ <=> Acetyl-CoA + CO2 + NADH + H+ (R00209, EC 1.2.1.104). Catalysed by pyruvate dehydrogenase E1 component subunit alpha: VOLCADRAFT_104783, VOLCADRAFT_68179; pyruvate dehydrogenase E1 component subunit beta: VOLCADRAFT_108817, VOLCADRAFT_77470, VOLCADRAFT_83989; dihydrolipoyl dehydrogenase: dld2 (VOLCADRAFT_83716), dld1 (VOLCADRAFT_95813); pyruvate dehydrogenase E2 component (dihydrolipoyllysine-residue acetyltransferase): VOLCADRAFT_79498, VOLCADRAFT_80947.
- L-Glutamate <=> L-Glutamine. 2 L-Glutamate + 2 Oxidized ferredoxin <=> L-Glutamine + 2-Oxoglutarate + 2 Reduced ferredoxin + 2 H+ (R00021, EC 1.4.7.1). Catalysed by glutamate synthase (ferredoxin): glu1 (VOLCADRAFT_127156).
- L-Glutamate <=> L-Glutamine. 2 L-Glutamate + NAD+ <=> L-Glutamine + 2-Oxoglutarate + NADH + H+ (R00093, EC 1.4.1.14). Catalysed by glutamate synthase (NADH): VOLCADRAFT_108038.
- L-Glutamate <=> 2-Oxoglutarate. L-Glutamate + NAD+ + H2O <=> 2-Oxoglutarate + Ammonia + NADH + H+ (R00243, EC 1.4.1.3). Catalysed by glutamate dehydrogenase (NAD(P)+): VOLCADRAFT_63307, VOLCADRAFT_65188.
- 2-Oxoglutarate <=> Succinyl-CoA. 2-Oxoglutarate + CoA + NAD+ <=> Succinyl-CoA + CO2 + NADH + H+ (R08549, EC 1.2.1.105). Catalysed by 2-oxoglutarate dehydrogenase E1 component: ogd1 (VOLCADRAFT_74810); dihydrolipoyl dehydrogenase: dld2, dld1; 2-oxoglutarate dehydrogenase E2 component (dihydrolipoamide succinyltransferase): ogd2 (VOLCADRAFT_81632).
- 4-Aminobutanoate <=> Succinate semialdehyde. 4-Aminobutanoate + 2-Oxoglutarate <=> Succinate semialdehyde + L-Glutamate (R01648, EC 2.6.1.19). Catalysed by 4-aminobutyrate aminotransferase: VOLCADRAFT_90848.
- L-Glutamate <=> L-Glutamyl-tRNA(Glu). tRNA(Glu) + L-Glutamate + ATP <=> L-Glutamyl-tRNA(Glu) + Diphosphate + AMP (R05578, EC 6.1.1.17). Catalysed by glutamyl-tRNA synthetase: VOLCADRAFT_106276, VOLCADRAFT_77768.
- L-Glutamyl-tRNA(Glu) <=> (S)-4-Amino-5-oxopentanoate. L-Glutamyl-tRNA(Glu) + NADPH + H+ <=> (S)-4-Amino-5-oxopentanoate + tRNA(Glu) + NADP+ (R04109, EC 1.2.1.70). Catalysed by glutamyl-tRNA reductase: VOLCADRAFT_81610.
- (S)-4-Amino-5-oxopentanoate <=> 5-Aminolevulinate. 5-Aminolevulinate <=> (S)-4-Amino-5-oxopentanoate (R02272, EC 5.4.3.8). Catalysed by glutamate-1-semialdehyde 2,1-aminomutase: VOLCADRAFT_74470.
- 5-Aminolevulinate <=> Porphobilinogen. 2 5-Aminolevulinate <=> Porphobilinogen + 2 H2O (R00036, EC 4.2.1.24). Catalysed by porphobilinogen synthase: VOLCADRAFT_72683.
- Porphobilinogen <=> Hydroxymethylbilane. 4 Porphobilinogen + H2O <=> Hydroxymethylbilane + 4 Ammonia (R00084, EC 2.5.1.61). Catalysed by hydroxymethylbilane synthase: VOLCADRAFT_119454, VOLCADRAFT_85406.
- Hydroxymethylbilane <=> Uroporphyrinogen III. Hydroxymethylbilane <=> Uroporphyrinogen III + H2O (R03165, EC 4.2.1.75). Catalysed by uroporphyrinogen-III synthase: VOLCADRAFT_69473.
- Uroporphyrinogen III <=> Precorrin 2. 2 S-Adenosyl-L-methionine + Uroporphyrinogen III <=> 2 S-Adenosyl-L-homocysteine + Precorrin 2 (R03194, EC 2.1.1.107). Catalysed by uroporphyrin-III C-methyltransferase: VOLCADRAFT_81921.
- Isocitrate <=> 2-Oxoglutarate. Isocitrate + NAD+ <=> 2-Oxoglutarate + CO2 + NADH + H+ (R00709, EC 1.1.1.41). Catalysed by isocitrate dehydrogenase (NAD+): idh2 (VOLCADRAFT_104752), idh1 (VOLCADRAFT_119675).
- 3-Phospho-D-glycerate <=> 3-Phosphonooxypyruvate. 3-Phospho-D-glycerate + NAD+ <=> 3-Phosphonooxypyruvate + NADH + H+ (R01513, EC 1.1.1.95). Catalysed by D-3-phosphoglycerate dehydrogenase / 2-oxoglutarate reductase: VOLCADRAFT_107347, VOLCADRAFT_60404.
- D-Glyceraldehyde 3-phosphate <=> 3-Phospho-D-glycerate. D-Glyceraldehyde 3-phosphate + NADP+ + H2O <=> 3-Phospho-D-glycerate + NADPH + H+ (R01058, EC 1.2.1.9). Catalysed by glyceraldehyde-3-phosphate dehydrogenase (NADP+): VOLCADRAFT_56054.
- D-Ribose 5-phosphate <=> 5-Phospho-alpha-D-ribose 1-diphosphate. ATP + D-Ribose 5-phosphate <=> AMP + 5-Phospho-alpha-D-ribose 1-diphosphate (R01049, EC 2.7.6.1). Catalysed by ribose-phosphate pyrophosphokinase: VOLCADRAFT_82029.
- L-Serine <=> O-Acetyl-L-serine. L-Serine + Acetyl-CoA <=> O-Acetyl-L-serine + CoA (R00586, EC 2.3.1.30). Catalysed by serine O-acetyltransferase: VOLCADRAFT_105655, VOLCADRAFT_74427, VOLCADRAFT_90349.
- Hydrogen sulfide + O-Acetyl-L-serine <=> Acetate + L-Cysteine. O-Acetyl-L-serine + Hydrogen sulfide <=> L-Cysteine + Acetate (R00897, EC 2.5.1.47). Catalysed by cysteine synthase: VOLCADRAFT_108440, VOLCADRAFT_58530, VOLCADRAFT_79370, VOLCADRAFT_89892.
- L-Serine <=> 5,10-Methylenetetrahydromethanopterin. L-Serine + 5,6,7,8-Tetrahydromethanopterin <=> 5,10-Methylenetetrahydromethanopterin + Glycine + H2O (R09099, EC 2.1.2.1). Catalysed by glycine hydroxymethyltransferase: shmt2, shmt3, shmt1.
- 2-Phospho-D-glycerate <=> 3-Phospho-D-glycerate (R01518, EC 5.4.2.11, 5.4.2.12). Catalysed by 2,3-bisphosphoglycerate-dependent phosphoglycerate mutase: pgm5 (VOLCADRAFT_96867); 2,3-bisphosphoglycerate-independent phosphoglycerate mutase: pgm1 (VOLCADRAFT_108845), VOLCADRAFT_71079.
- alpha-D-Glucose 6-phosphate <=> beta-D-Fructose 6-phosphate (R02740, EC 5.3.1.9). Catalysed by glucose-6-phosphate isomerase: VOLCADRAFT_103185.
- Homogentisate <=> 4-Maleylacetoacetate. Homogentisate + Oxygen <=> 4-Maleylacetoacetate (R02519, EC 1.13.11.5). Catalysed by homogentisate 1,2-dioxygenase: VOLCADRAFT_102970.
- S-(Hydroxymethyl)glutathione <=> S-Formylglutathione. S-(Hydroxymethyl)glutathione + NAD+ <=> S-Formylglutathione + NADH + H+ (R06983, EC 1.1.1.284). Catalysed by S-(hydroxymethyl)glutathione dehydrogenase / alcohol dehydrogenase: VOLCADRAFT_82410.
- L-Aspartate 4-semialdehyde <=> (2S,4S)-4-Hydroxy-2,3,4,5-tetrahydrodipicolinate. L-Aspartate 4-semialdehyde + Pyruvate <=> (2S,4S)-4-Hydroxy-2,3,4,5-tetrahydrodipicolinate + H2O (R10147, EC 4.3.3.7). Catalysed by 4-hydroxy-tetrahydrodipicolinate synthase: VOLCADRAFT_56764.
- Xanthine <=> Urate. Xanthine + NAD+ + H2O <=> Urate + NADH + H+ (R02103, EC 1.17.1.4). Catalysed by xanthine dehydrogenase/oxidase: VOLCADRAFT_63971.
- Urate <=> 5-Hydroxyisourate. Urate + Oxygen + H2O <=> 5-Hydroxyisourate + Hydrogen peroxide (R02106, EC 1.7.3.3). Catalysed by urate oxidase: VOLCADRAFT_73602.
- (S)-Allantoin <=> Allantoate. (S)-Allantoin + H2O <=> Allantoate (R02425, EC 3.5.2.5). Catalysed by allantoinase: dal1 (VOLCADRAFT_61422).
- Ammonia <=> L-Glutamine. ATP + L-Glutamate + Ammonia <=> ADP + Orthophosphate + L-Glutamine (R00253, EC 6.3.1.2). Catalysed by glutamine synthetase: VOLCADRAFT_103492, VOLCADRAFT_104729, VOLCADRAFT_73314, VOLCADRAFT_77041.
- (S)-Ureidoglycolate <=> Ammonia + CO2. (S)-Ureidoglycolate + H2O <=> Glyoxylate + 2 Ammonia + CO2 (R00469, EC 3.5.1.116). Catalysed by ureidoglycolate amidohydrolase: VOLCADRAFT_55680.
- Allantoate <=> (S)-Ureidoglycine. Allantoate + H2O <=> (S)-Ureidoglycine + Ammonia + CO2 (R02423, EC 3.5.3.9). Catalysed by allantoate deiminase: VOLCADRAFT_58608.
- (S)-Ureidoglycine <=> (S)-Ureidoglycolate. (S)-Ureidoglycine + H2O <=> (S)-Ureidoglycolate + Ammonia (R05554, EC 3.5.3.26). Catalysed by (S)-ureidoglycine aminohydrolase: VOLCADRAFT_84422.
- Urate <=> 5-Hydroxyisourate. Urate + NADH + H+ + Oxygen <=> 5-Hydroxyisourate + NAD+ + H2O (R09514, EC 1.14.13.113). Catalysed by FAD-dependent urate hydroxylase: VOLCADRAFT_86764.
- 1,3,7-Trimethyluric acid <=> 3,6,8-Trimethylallantoin. 1,3,7-Trimethyluric acid + Oxygen + 2 H2O <=> 3,6,8-Trimethylallantoin + CO2 + Hydrogen peroxide (R07981, EC 1.7.3.3). Catalysed by urate oxidase: VOLCADRAFT_73602.
- Acrylic acid <=> Acrylamide. Acrylic acid + Ammonia <=> Acrylamide + H2O (R05551, EC 3.5.1.4). Catalysed by amidase: VOLCADRAFT_116484.
- Sulfate <=> Adenylyl sulfate. ADP + Sulfate <=> Orthophosphate + Adenylyl sulfate (R00530, EC 2.7.7.5). Catalysed by sulfate adenylyltransferase (ADP) / ATP adenylyltransferase: VOLCADRAFT_92922.
- 3'-Phosphoadenylyl sulfate <=> Adenylyl sulfate. 3'-Phosphoadenylyl sulfate + H2O <=> Adenylyl sulfate + Orthophosphate (R00508, EC 3.1.3.7). Catalysed by 3'(2'), 5'-bisphosphate nucleotidase / inositol polyphosphate 1-phosphatase: VOLCADRAFT_65837.
- Sulfite <=> Sulfate. Sulfite + Oxygen + H2O <=> Sulfate + Hydrogen peroxide (R00533, EC 1.8.3.1). Catalysed by sulfite oxidase: VOLCADRAFT_81306.
- Sulfite <=> Adenylyl sulfate. AMP + Sulfite + Glutathione disulfide <=> Adenylyl sulfate + 2 Glutathione (R05717, EC 1.8.4.9). Catalysed by adenylyl-sulfate reductase (glutathione): VOLCADRAFT_103701.
- Methanethiol <=> Hydrogen sulfide. Methanethiol + Oxygen + H2O <=> Hydrogen sulfide + Formaldehyde + Hydrogen peroxide (R01851, EC 1.8.3.4). Catalysed by methanethiol oxidase: VOLCADRAFT_61606.
- D-Glucose 1-phosphate <=> UDP-glucose. UTP + D-Glucose 1-phosphate <=> Diphosphate + UDP-glucose (R00289, EC 2.7.7.64, 2.7.7.9). Catalysed by UTP--glucose-1-phosphate uridylyltransferase: VOLCADRAFT_105295; UDP-sugar pyrophosphorylase: VOLCADRAFT_120799.
- UDP-glucose <=> UDP-glucuronate. UDP-glucose + H2O + 2 NAD+ <=> UDP-glucuronate + 2 NADH + 2 H+ (R00286, EC 1.1.1.22). Catalysed by UDPglucose 6-dehydrogenase: VOLCADRAFT_107492, VOLCADRAFT_72551, VOLCADRAFT_94131.
- O-Phospho-L-serine <=> L-Serine. O-Phospho-L-serine + H2O <=> L-Serine + Orthophosphate (R00582, EC 3.1.3.3). Catalysed by phosphoserine phosphatase: VOLCADRAFT_60933, VOLCADRAFT_88690.
- Ethanol <=> Acetaldehyde. Ethanol + NADP+ <=> Acetaldehyde + NADPH + H+ (R00746, EC 1.1.1.2). Catalysed by alcohol dehydrogenase (NADP+): VOLCADRAFT_92170.
- Ethanol <=> Acetaldehyde. Ethanol + NAD+ <=> Acetaldehyde + NADH + H+ (R00754, EC 1.1.1.1). Catalysed by S-(hydroxymethyl)glutathione dehydrogenase / alcohol dehydrogenase: VOLCADRAFT_82410.
- D-Fructose 1-phosphate <=> Glycerone phosphate. D-Fructose 1-phosphate <=> Glycerone phosphate + D-Glyceraldehyde (R02568, EC 4.1.2.13). Catalysed by fructose-bisphosphate aldolase, class I: VOLCADRAFT_69480, VOLCADRAFT_79447, VOLCADRAFT_82483, VOLCADRAFT_83313.
- alpha-D-Glucose <=> beta-D-Glucose (R01602, EC 5.1.3.3). Catalysed by aldose 1-epimerase: aep1 (VOLCADRAFT_108842).
- beta-D-Glucose <=> D-Glucono-1,5-lactone. beta-D-Glucose + NAD+ <=> D-Glucono-1,5-lactone + NADH + H+ (R01520, EC 1.1.1.47). Catalysed by glucose 1-dehydrogenase: VOLCADRAFT_106332.
- beta-D-Glucose <=> D-Glucono-1,5-lactone. beta-D-Glucose + NADP+ <=> D-Glucono-1,5-lactone + NADPH + H+ (R01521, EC 1.1.1.47). Catalysed by glucose 1-dehydrogenase: VOLCADRAFT_106332.
- beta-D-Glucose <=> beta-D-Glucose 6-phosphate. ATP + beta-D-Glucose <=> ADP + beta-D-Glucose 6-phosphate (R01600, EC 2.7.1.1, 2.7.1.2). Catalysed by hexokinase: hxk1 (VOLCADRAFT_67129); glucokinase: VOLCADRAFT_106775.
- alpha-D-Glucose <=> alpha-D-Glucose 6-phosphate. ATP + alpha-D-Glucose <=> ADP + alpha-D-Glucose 6-phosphate (R01786, EC 2.7.1.1, 2.7.1.2). Catalysed by hexokinase: hxk1; glucokinase: VOLCADRAFT_106775.
- D-Glucose 1-phosphate <=> alpha-D-Glucose 6-phosphate (R00959, EC 5.4.2.2). Catalysed by phosphoglucomutase: VOLCADRAFT_78928, VOLCADRAFT_92695.
- Benzoyl phosphate <=> Benzoate. Benzoyl phosphate + H2O <=> Benzoate + Orthophosphate (R01421, EC 3.6.1.7). Catalysed by acylphosphatase: VOLCADRAFT_66220.
- D-Glucuronate 1-phosphate <=> UDP-glucuronate. UTP + D-Glucuronate 1-phosphate <=> Diphosphate + UDP-glucuronate (R01381, EC 2.7.7.64). Catalysed by UDP-sugar pyrophosphorylase: VOLCADRAFT_120799.
- Pyridoxine <=> Pyridoxal. Pyridoxine + NADP+ <=> Pyridoxal + NADPH + H+ (R01708, EC 1.1.1.65). Catalysed by pyridoxine 4-dehydrogenase: VOLCADRAFT_67093.
- Pyridoxamine <=> Pyridoxal. Pyridoxamine + H2O + Oxygen <=> Pyridoxal + Ammonia + Hydrogen peroxide (R01710, EC 1.4.3.5). Catalysed by pyridoxal 5'-phosphate synthase / NAD(P)H-hydrate epimerase: VOLCADRAFT_105746.
- Pyridoxine <=> Pyridoxal. Pyridoxine + Oxygen <=> Pyridoxal + Hydrogen peroxide (R01711, EC 1.4.3.5). Catalysed by pyridoxal 5'-phosphate synthase / NAD(P)H-hydrate epimerase: VOLCADRAFT_105746.
- L-Homoserine <=> O-Phospho-L-homoserine. ATP + L-Homoserine <=> ADP + O-Phospho-L-homoserine (R01771, EC 2.7.1.39). Catalysed by homoserine kinase: VOLCADRAFT_94379.
- O-Phospho-L-homoserine <=> L-Threonine. O-Phospho-L-homoserine + H2O <=> L-Threonine + Orthophosphate (R01466, EC 4.2.3.1). Catalysed by threonine synthase: VOLCADRAFT_103465.
- L-Homoserine <=> L-Aspartate 4-semialdehyde. L-Homoserine + NAD+ <=> L-Aspartate 4-semialdehyde + NADH + H+ (R01773, EC 1.1.1.3). Catalysed by homoserine dehydrogenase: VOLCADRAFT_31472; bifunctional aspartokinase / homoserine dehydrogenase 1: ahd1.
- L-Homoserine <=> L-Aspartate 4-semialdehyde. L-Homoserine + NADP+ <=> L-Aspartate 4-semialdehyde + NADPH + H+ (R01775, EC 1.1.1.3). Catalysed by homoserine dehydrogenase: VOLCADRAFT_31472; bifunctional aspartokinase / homoserine dehydrogenase 1: ahd1.
- 6-Hydroxyhexanoic acid <=> Adipate semialdehyde. 6-Hydroxyhexanoic acid + NADP+ <=> Adipate semialdehyde + NADPH + H+ (R05231, EC 1.1.1.2). Catalysed by alcohol dehydrogenase (NADP+): VOLCADRAFT_92170.
- LL-2,6-Diaminoheptanedioate <=> meso-2,6-Diaminoheptanedioate (R02735, EC 5.1.1.7). Catalysed by diaminopimelate epimerase: VOLCADRAFT_108222.
- meso-2,6-Diaminoheptanedioate <=> L-Lysine. meso-2,6-Diaminoheptanedioate <=> L-Lysine + CO2 (R00451, EC 4.1.1.20). Catalysed by diaminopimelate decarboxylase: dpd1 (VOLCADRAFT_84373).
- 3-Hydroxy-3-(4-methylpent-3-en-1-yl)glutaryl-CoA <=> 7-Methyl-3-oxo-6-octenoyl-CoA. 3-Hydroxy-3-(4-methylpent-3-en-1-yl)glutaryl-CoA <=> 7-Methyl-3-oxo-6-octenoyl-CoA + Acetate (R08090, EC 4.1.3.4). Catalysed by hydroxymethylglutaryl-CoA lyase: VOLCADRAFT_91759.
- O-Phospho-L-serine <=> 3-Phosphonooxypyruvate. O-Phospho-L-serine + 2-Oxoglutarate <=> 3-Phosphonooxypyruvate + L-Glutamate (R04173, EC 2.6.1.52). Catalysed by phosphoserine aminotransferase: VOLCADRAFT_81234.
- 2,3,4,5-Tetrahydrodipicolinate <=> (2S,4S)-4-Hydroxy-2,3,4,5-tetrahydrodipicolinate. 2,3,4,5-Tetrahydrodipicolinate + NAD+ + H2O <=> (2S,4S)-4-Hydroxy-2,3,4,5-tetrahydrodipicolinate + NADH + H+ (R04198, EC 1.17.1.8). Catalysed by 4-hydroxy-tetrahydrodipicolinate reductase: VOLCADRAFT_106419, VOLCADRAFT_109527.
- 2,3,4,5-Tetrahydrodipicolinate <=> (2S,4S)-4-Hydroxy-2,3,4,5-tetrahydrodipicolinate. 2,3,4,5-Tetrahydrodipicolinate + NADP+ + H2O <=> (2S,4S)-4-Hydroxy-2,3,4,5-tetrahydrodipicolinate + NADPH + H+ (R04199, EC 1.17.1.8). Catalysed by 4-hydroxy-tetrahydrodipicolinate reductase: VOLCADRAFT_106419, VOLCADRAFT_109527.
- Chloroacetaldehyde <=> Chloroacetic acid. Chloroacetaldehyde + NAD+ + H2O <=> Chloroacetic acid + NADH + H+ (R05286, EC 1.2.1.3). Catalysed by aldehyde dehydrogenase (NAD+): VOLCADRAFT_73567.
- trans-3-Chloro-2-propene-1-ol <=> trans-3-Chloroallyl aldehyde. trans-3-Chloro-2-propene-1-ol + NAD+ <=> trans-3-Chloroallyl aldehyde + NADH + H+ (R05233, EC 1.1.1.1). Catalysed by S-(hydroxymethyl)glutathione dehydrogenase / alcohol dehydrogenase: VOLCADRAFT_82410.
- trans-3-Chloroallyl aldehyde <=> trans-3-Chloroacrylic acid. trans-3-Chloroallyl aldehyde + H2O <=> trans-3-Chloroacrylic acid + 2 H+ (R05237, EC 1.2.1.3). Catalysed by aldehyde dehydrogenase (NAD+): VOLCADRAFT_73567.
- cis-3-Chloro-2-propene-1-ol <=> cis-3-Chloroallyl aldehyde. cis-3-Chloro-2-propene-1-ol + NAD+ <=> cis-3-Chloroallyl aldehyde + NADH + H+ (R05234, EC 1.1.1.1). Catalysed by S-(hydroxymethyl)glutathione dehydrogenase / alcohol dehydrogenase: VOLCADRAFT_82410.
- cis-3-Chloroallyl aldehyde <=> cis-3-Chloroacrylic acid. cis-3-Chloroallyl aldehyde + H2O <=> cis-3-Chloroacrylic acid + 2 H+ (R05238, EC 1.2.1.3). Catalysed by aldehyde dehydrogenase (NAD+): VOLCADRAFT_73567.
- 1-Hydroxymethylnaphthalene <=> 1-Naphthaldehyde. 1-Hydroxymethylnaphthalene + NAD+ <=> 1-Naphthaldehyde + NADH + H+ (R06917, EC 1.1.1.1). Catalysed by S-(hydroxymethyl)glutathione dehydrogenase / alcohol dehydrogenase: VOLCADRAFT_82410.
- (2-Naphthyl)methanol <=> 2-Naphthaldehyde. (2-Naphthyl)methanol + NAD+ <=> 2-Naphthaldehyde + NADH + H+ (R06927, EC 1.1.1.1). Catalysed by S-(hydroxymethyl)glutathione dehydrogenase / alcohol dehydrogenase: VOLCADRAFT_82410.
- 2-Phenylacetamide <=> Phenylacetic acid. 2-Phenylacetamide + H2O <=> Phenylacetic acid + Ammonia (R02540, EC 3.5.1.4). Catalysed by amidase: VOLCADRAFT_116484.
- Benzamide <=> Benzoate. Benzamide + H2O <=> Benzoate + Ammonia (R05590, EC 3.5.1.4). Catalysed by amidase: VOLCADRAFT_116484.
- Guanidine <=> Carboxyguanidine. ATP + Guanidine + HCO3- <=> ADP + Orthophosphate + Carboxyguanidine (R13626, EC 6.3.4.26). Catalysed by urea/guanidine carboxylase: VOLCADRAFT_98356.

## Other genes on the map
- VOLCADRAFT_66089: hypothetical protein [K15889; EC 3.1.1.-]
- VOLCADRAFT_66123: hypothetical protein [K15889; EC 3.1.1.-]

The pathway described above: Microbial metabolism in diverse environments - Volvox carteri f. nagariensis
KEGG pathway vcn01120
Class: Pathway map

## Modules complete in this genome
- Pentose phosphate pathway (Pentose phosphate cycle) (M00004)
- Pentose phosphate pathway, oxidative phase, glucose-6P => ribulose-5P (M00006)
- Pentose phosphate pathway, non-oxidative phase, fructose-6P => ribose-5P (M00007)
- C4-dicarboxylic acid cycle, NADP - malic enzyme type (M00172)
- Assimilatory nitrate reduction, nitrate => ammonia (M00531)
- CAM (Crassulacean acid metabolism), dark (M00168)
- CAM (Crassulacean acid metabolism), light (M00169)
